Lactobacillus salivarius strain KLA003 (Tjmoutinho/Lactobacillus): Lysine biosynthesis
Organism: Ligilactobacillus salivarius
7 reactions and 4 genes.
The model file names no subsystems; reactions are grouped by the subsystem or pathway that their identifiers have in BiGG, VMH, KEGG or MetaCyc, so a group may be only a fragment of its pathway.

reaction | equation | compartment | EC | gene rule | PMID
N6-Acetyl-LL-2,6-diaminoheptanedioate amidohydrolase | H2O + N-acetyl-LL-2,6-diaminopimelate <=> Acetate + LL-2,6-Diaminopimelate | cytosol | 3.5.1.47 | 1624__SBML_DOTSSBML_DOT__peg_._1902 | -
LL-2,6-Diaminoheptanedioate 2-epimerase | LL-2,6-Diaminopimelate <=> meso-2,6-Diaminopimelate | cytosol | 5.1.1.7 | 1624__SBML_DOTSSBML_DOT__peg_._744 | -
meso-2,6-diaminoheptanedioate carboxy-lyase (L-lysine-forming) | H+ + meso-2,6-Diaminopimelate <=> CO2 + L-Lysine | cytosol | 4.1.1.20 | 1624__SBML_DOTSSBML_DOT__peg_._1064 | -
UDP-N-acetylmuramoyl-L-alanyl-D-glutamate:(L)-meso-2,6-diaminoheptanedioate gamma-ligase (ADP-forming) | ATP + meso-2,6-Diaminopimelate + UDP-N-acetylmuramoyl-L-alanyl-D-glutamate => ADP + Phosphate + H+ + UDP-N-acetylmuramoyl-L-alanyl-D-gamma-glutamyl-meso-2-6-diaminopimelate | cytosol | 6.3.2.13 | - | -
UDP-N-acetylmuramoyl-L-alanyl-D-glutamyl-meso-2,6-diaminoheptanedioate:D-alanyl-D-alanine ligase(ADP-forming) | ATP + Ala-Ala + UDP-N-acetylmuramoyl-L-alanyl-D-gamma-glutamyl-meso-2-6-diaminopimelate => ADP + Phosphate + H+ + UDP-N-acetylmuramoyl-L-alanyl-D-glutamyl-6-carboxy-L-lysyl-D-alanyl- D-alanine | cytosol | 6.3.2.10, 6.3.2.15 | - | -
rxn03012 | L-2-Amino-6-oxopimelate => H2O + H+ + tetrahydrodipicolinate | cytosol | 3.5.99.- | - | -
Acetyl-CoA:L-2,3,4,5-tetrahydrodipicolinate N2-acetyltransferase | H2O + Acetyl-CoA + tetrahydrodipicolinate <=> CoA + L-2-Acetamido-6-oxopimelate | cytosol | 2.3.1.89 | 1624__SBML_DOTSSBML_DOT__peg_._1901 | -